One subsystem of Clostridiales sp. 1_7_47FAA (cgj-tang/MAMBO_MCMC_run), a genome-scale metabolic model of unclassified Eubacteriales: 9 reactions and 30 genes.
The model file names no subsystems; reactions are grouped by the subsystem or pathway that their identifiers have in BiGG, VMH, KEGG or MetaCyc, so a group may be only a fragment of its pathway.

- acetate + ATP <-> Acetyl phosphate + ADP in the cytosol. acetate kinase (EC 2.7.2.1), encoded by 0000000.0.peg.5395 [g74] or 0000000.0.peg.5443 [g75].
- Acetyl-CoA + hydrogenphosphate <-> Acetyl phosphate + Coenzyme A in the cytosol. phosphotransacetylase (EC 2.3.1.8), encoded by 0000000.0.peg.2486 [g1069] or 0000000.0.peg.5396 [g1070].
- ethanol + Nicotinamide adenine dinucleotide <-> acetaldehyde + proton + Nicotinamide adenine dinucleotide - reduced in the cytosol. alcohol dehydrogenase (ethanol) (EC 1.1.1.1), encoded by 0000000.0.peg.1333 [g171] or 0000000.0.peg.1552 [g172] or 0000000.0.peg.2266 [g173] or 0000000.0.peg.3441 [g59] or 0000000.0.peg.3477 [g174] or (0000000.0.peg.3956 [g175] and 0000000.0.peg.3958 [g60]) or 0000000.0.peg.4534 [g176] or 0000000.0.peg.51 [g177] or (0000000.0.peg.5475 [g178] and 0000000.0.peg.5477 [g179]).
- acetaldehyde + Coenzyme A + Nicotinamide adenine dinucleotide <-> Acetyl-CoA + proton + Nicotinamide adenine dinucleotide - reduced in the cytosol. acetaldehyde dehydrogenase (acetylating) (EC 1.2.1.10), encoded by 0000000.0.peg.3441 [g59] or 0000000.0.peg.3958 [g60].
- Acetyl-CoA + Carboxybiotin-carboxyl-carrier protein -> Holocarboxylase (biotin covalent bound to Lys residue of apoC) + Malonyl-CoA in the cytosol. Acetyl-CoA:carbon-dioxide ligase (ADP-forming) (EC 6.4.1.2), encoded by 0000000.0.peg.1186 [g62] or (0000000.0.peg.1186 [g62] and 0000000.0.peg.5760 [g63]).
- Acetyl-CoA + carbon dioxide + Reduced ferredoxin <-> Coenzyme A + Oxidized ferredoxin + proton + pyruvate in the cytosol. Pyruvate-flavodoxin oxidoreductase (EC 1.2.7.-) (EC 1.2.7.1), encoded by 0000000.0.peg.1713 [g1043] or 0000000.0.peg.259 [g1044].
- 2 Ferricytochrome c + (S)-lactate <-> 2 Ferrocytochrome C + 2 proton + pyruvate in the cytosol. L-Lactate dehydrogenase, reversible (EC 1.1.2.3), encoded by 0000000.0.peg.3633 [g850].
- Coenzyme A + pyruvate -> Acetyl-CoA + Formate in the cytosol. pyruvate formate lyase (EC 2.3.1.54), encoded by (0000000.0.peg.1761 [g956] and 0000000.0.peg.1762 [g957] and 0000000.0.peg.1763 [g1002]) or (0000000.0.peg.2269 [g1003] and 0000000.0.peg.2270 [g958]) or (0000000.0.peg.311 [g959] and 0000000.0.peg.312 [g1004]).
- proton + Oxaloacetate -> carbon dioxide + pyruvate in the cytosol. oxaloacetate decarboxylase (EC 1.1.1.38, 1.1.1.40, 4.1.1.3), encoded by (0000000.0.peg.1182 [g952] and 0000000.0.peg.1183 [g914]) or 0000000.0.peg.20 [g953].

Genes: 0000000.0.peg.3441, 0000000.0.peg.3958, 0000000.0.peg.1186, 0000000.0.peg.5760, 0000000.0.peg.5395, 0000000.0.peg.5443, 0000000.0.peg.1333, 0000000.0.peg.1552, 0000000.0.peg.2266, 0000000.0.peg.3477, 0000000.0.peg.3956, 0000000.0.peg.4534, 0000000.0.peg.51, 0000000.0.peg.5475, 0000000.0.peg.5477, 0000000.0.peg.3633, 0000000.0.peg.1182, 0000000.0.peg.1183, 0000000.0.peg.20, 0000000.0.peg.1761, 0000000.0.peg.1762, 0000000.0.peg.1763, 0000000.0.peg.2269, 0000000.0.peg.2270, 0000000.0.peg.311, 0000000.0.peg.312, 0000000.0.peg.1713, 0000000.0.peg.259, 0000000.0.peg.2486, 0000000.0.peg.5396

Subsystem: Pyruvate metabolism